Nicotinate and nicotinamide metabolism in Enterococcus faecalis ATCC 19433 = NBRC 100480
Subsystem of Enterococcus_faecalis_ATCC_19433_SEED_model (Waschina/gapseqEval), a genome-scale metabolic model of Enterococcus faecalis ATCC 19433 = NBRC 100480. It holds 12 reactions and 10 genes.
The model file names no subsystems; reactions are grouped by the subsystem or pathway that their identifiers have in BiGG, VMH, KEGG or MetaCyc, so a group may be only a fragment of its pathway.

1. ATP:NAD+ 2'-phosphotransferase (rxn00077_c0), EC 2.7.1.23
   ATP + NAD <=> NADP + ADP + H+  (cytosol_0)
   Genes: fig|1169286.3.peg.2268

2. Nicotinate D-ribonucleotide phosphohydrolase (rxn02400_c0), EC 3.1.3.5
   H2O + Nicotinate ribonucleotide => Phosphate + Nicotinate D-ribonucleoside  (cytosol_0)
   Genes: fig|1169286.3.peg.104

3. Nicotinate D-ribonucleoside:orthophosphate ribosyltransferase (rxn01647_c0), EC 2.4.2.1
   Phosphate + Nicotinate D-ribonucleoside <=> H+ + Niacin + Ribose 1-phosphate  (cytosol_0)
   Genes: fig|1169286.3.peg.178 or fig|1169286.3.peg.177

4. Nicotinate D ribonucleotide diphosphate phosphoribosyltransferase (rxn01265_c0), EC 2.4.2.11
   PPi + Nicotinate ribonucleotide <=> PRPP + Niacin  (cytosol_0)
   Genes: fig|1169286.3.peg.2229

5. Nicotinate nucleotide pyrophosphate phosphoribosyltransferase carboxylating (rxn02402_c0), EC 2.4.2.19
   H+ + PRPP + Quinolinate => CO2 + PPi + Nicotinate ribonucleotide  (cytosol_0)
   Genes: fig|1169286.3.peg.1993

6. ATP:nicotinamide-nucleotide adenylyltransferase (rxn02155_c0), EC 2.7.7.1, 2.7.7.18
   ATP + Nicotinate ribonucleotide <=> PPi + Deamido-NAD  (cytosol_0)
   Genes: fig|1169286.3.peg.2405 or fig|1169286.3.peg.2405

7. deamido NAD plus ammonia ligase AMP forming (rxn00138_c0), EC 6.3.1.5, 6.3.5.1
   ATP + NH3 + Deamido-NAD => NAD + PPi + AMP + 2 H+  (cytosol_0)
   Genes: fig|1169286.3.peg.2228

8. N-Ribosylnicotinamide:orthophosphate ribosyltransferase (rxn01646_c0), EC 2.4.2.1
   Phosphate + N-Ribosylnicotinamide <=> H+ + Nicotinamide + Ribose 1-phosphate  (cytosol_0)
   Genes: (fig|1169286.3.peg.178 or fig|1169286.3.peg.177) or fig|1169286.3.peg.177

9. Nicotinamide amidohydrolase (rxn00938_c0), EC 3.5.1.19, 3.5.1.4
   H2O + Nicotinamide => NH3 + Niacin  (cytosol_0)
   Genes: fig|1169286.3.peg.2744

10. Nicotinamide ribonucleotide phosphohydrolase (rxn01670_c0), EC 3.1.3.5
   H2O + Nicotinamide ribonucleotide => Phosphate + N-Ribosylnicotinamide  (cytosol_0)
   Genes: fig|1169286.3.peg.104

11. ATP:N-ribosylnicotinamide 5'-phosphotransferase (rxn01671_c0), EC 2.7.1.22
   ATP + N-Ribosylnicotinamide <=> ADP + H+ + Nicotinamide ribonucleotide  (cytosol_0)
   Genes: fig|1169286.3.peg.1157

12. ATP:nicotinamide-nucleotide adenylyltransferase (rxn00105_c0), EC 2.7.7.1, 2.7.7.18
   ATP + Nicotinamide ribonucleotide <=> NAD + PPi  (cytosol_0)
   Genes: fig|1169286.3.peg.2405